One subsystem of AGORA2 Staphylococcus epidermidis VCU126, a genome-scale metabolic model of Staphylococcus epidermidis VCU126, version 2.01: 6 reactions and 11 genes.

1. 6-phospho-beta-galactosidase, EC 3.2.1.85
   Water + Lactose 6-phosphate <=> 6-Phospho-D-galactose + beta D-glucose  (cytosol)
   Genes: WP_002489510.1 or SEVCU126_RS11045
   MetaNetX MNXR59466

2. galactose-6-phosphate isomerase, EC 5.3.1.26
   6-Phospho-D-galactose <=> D-Tagatose 6-phosphate  (cytosol)
   Genes: SEVCU126_RS03755 or SEVCU126_RS03760
   MetaNetX MNXR55526

3. 2-dehydro-3-deoxy-6-phosphogalactonate aldolase, EC 4.1.2.21
   2-Dehydro-3-deoxy-D-galactonate 6-phosphate <=> Glyceraldehyde 3-phosphate + Pyruvate  (cytosol)
   Genes: folB or EQW00_RS00720 or SEVCU126_RS05060
   MetaNetX MNXR55208

4. Tagatose-bisphosphate aldolase, EC 4.1.2.40
   D-Tagatose 1,6-biphosphate <=> Dihydroxyacetone phosphate + Glyceraldehyde 3-phosphate  (cytosol)
   Genes: SEVCU126_RS03770
   MetaNetX MNXR51075

5. UTP-Glucose-1-Phosphate Uridylyltransferase, EC 2.7.7.9
   D-Glucose 1-phosphate + proton + UTP <=> Diphosphate + UDPglucose  (cytosol)
   Genes: WP_002456674.1 or SEVCU126_RS02110
   MetaNetX MNXR69105

6. UDPglucose 4-Epimerase, EC 5.1.3.2
   UDPglucose <=> UDP-D-galactose(2-)  (cytosol)
   Genes: EQW00_RS11050
   KEGG R00291; MetaNetX MNXR105057

Genes: WP_002489510.1, SEVCU126_RS11045, folB, EQW00_RS00720, SEVCU126_RS05060, SEVCU126_RS03755, SEVCU126_RS03760, WP_002456674.1, SEVCU126_RS02110, SEVCU126_RS03770, EQW00_RS11050

Subsystem: Galactose metabolism